acIB-AMD-7_SEED_model (joshamilton/Hamilton_acI_2017): Phenylalanine, tyrosine and tryptophan biosynthesis
Organism: an organism or community that the file does not name
12 reactions and 16 genes.
The model file names no subsystems; reactions are grouped by the subsystem or pathway that their identifiers have in BiGG, VMH, KEGG or MetaCyc, so a group may be only a fragment of its pathway.

- D-Erythrose4-phosphate + H2O + Phosphoenolpyruvate -> DAHP + H+ + Phosphate in the cytosol_0. Phosphoenolpyruvate:D-erythrose-4-phosphate (EC 2.5.1.54), encoded by unknown genes and acIB-AMD-7_CDS_1262.
- DAHP -> H+ + 5-Dehydroquinate + Phosphate in the cytosol_0. 2-Dehydro-3-deoxy-D-arabino-heptonate 7-phosphate phosphate-lyase (EC 4.6.1.3), encoded by acIB-AMD-7_CDS_1363 or acIB-AMD-7_CDS_1899 or acIB-AMD-7_CDS_1024.
- 5-Dehydroquinate -> H2O + 3-Dehydroshikimate in the cytosol_0. 3-Dehydroquinate hydro-lyase (EC 4.2.1.10), encoded by acIB-AMD-7_CDS_1364 or acIB-AMD-7_CDS_1900 or acIB-AMD-7_CDS_1025.
- NADP + Shikimate <-> H+ + 3-Dehydroshikimate + NADPH in the cytosol_0. Shikimate:NADP+ 5-oxidoreductase (EC 1.1.1.25), encoded by acIB-AMD-7_CDS_1020 or acIB-AMD-7_CDS_1895.
- Pretyrosine + NAD -> CO2 + NADH + L-Tyrosine in the cytosol_0. L-arogenate:NAD+ oxidoreductase (EC 1.3.1.79), encoded by acIB-AMD-7_CDS_1825.
- 5-O--1-Carboxyvinyl-3-phosphoshikimate -> H+ + Phosphate + Chorismate in the cytosol_0. 5-O-(1-Carboxyvinyl)-3-phosphoshikimate phosphate-lyase (EC 4.2.3.5), encoded by acIB-AMD-7_CDS_1897 or acIB-AMD-7_CDS_1022.
- NH3 + Chorismate -> H+ + Pyruvate + H2O + Anthranilate in the cytosol_0. Chorismate pyruvate-lyase (amino-accepting) (EC 4.1.3.27), encoded by acIB-AMD-7_CDS_1037 and unknown gene.
- L-Glutamine + Chorismate -> H+ + Pyruvate + L-Glutamate + Anthranilate in the cytosol_0. Chorismate pyruvate-lyase (amino-accepting) (EC 4.1.3.27), encoded by acIB-AMD-7_CDS_1037 and unknown gene.
- Chorismate -> Prephenate in the cytosol_0. Chorismate pyruvatemutase (EC 5.4.99.5), encoded by acIB-AMD-7_CDS_1947.
- Prephenate + H+ -> H2O + CO2 + Phenylpyruvate in the cytosol_0. Prephenate hydro-lyase (decarboxylating) (EC 4.2.1.91), encoded by acIB-AMD-7_CDS_1041.
- NADP + Pretyrosine -> CO2 + L-Tyrosine + NADPH in the cytosol_0. L-arogenate:NAD+ oxidoreductase (EC 1.3.1.79), encoded by acIB-AMD-7_CDS_1825.
- ATP + Shikimate <-> 3-phosphoshikimate + ADP in the cytosol_0. ATP:shikimate 3-phosphotransferase (EC 2.7.1.71), encoded by acIB-AMD-7_CDS_1898.